Alanine and Aspartate Metabolism in an organism or community that the file does not name
Subsystem of CL_bin_17_pep (JianfengLiu1/Biohydrogen_GEMs_iMeta), a genome-scale metabolic model of an organism or community that the file does not name. It holds 6 reactions and 11 genes.
The model file names no subsystems; reactions are grouped by the subsystem or pathway that their identifiers have in BiGG, VMH, KEGG or MetaCyc, so a group may be only a fragment of its pathway.

reaction | equation | compartment | EC | gene rule | PMID
Alanine racemase | L-Alanine <=> D-Alanine | cytosol | 5.1.1.1 | CL_bin_17_GM000249 or CL_bin_17_GM000319 or CL_bin_17_GM000644 or CL_bin_17_GM001151 or CL_bin_17_GM001246 | -
L-alanine transaminase | 2-Oxoglutarate + L-Alanine <=> L-Glutamate + Pyruvate | cytosol | 2.6.1.2 | CL_bin_17_GM000820 or CL_bin_17_GM001168 | -
Aspartate transaminase | 2-Oxoglutarate + L-Aspartate <=> L-Glutamate + Oxaloacetate | cytosol | 2.6.1.1 | CL_bin_17_GM000382 or CL_bin_17_GM000820 or CL_bin_17_GM001239 | -
L-asparaginase | L-Asparagine + H2O => L-Aspartate + Ammonium | cytosol | 3.5.1.1, 3.5.1.38, 3.5.5.4 | CL_bin_17_GM000149 or CL_bin_17_GM000384 | -
Asparagine synthase (glutamine-hydrolysing) | L-Aspartate + ATP + L-Glutamine + H2O => AMP + L-Asparagine + L-Glutamate + H+ + Diphosphate | cytosol | 6.3.5.4 | CL_bin_17_GM000384 | -
L-aspartase | L-Aspartate => Fumarate + Ammonium | cytosol | 4.3.1.1 | - | -